Alanine and aspartate metabolism in Comamonas testosteroni CNB-2
Subsystem of AGORA 1.03 Comamonas testosteroni CNB-2, a genome-scale metabolic model of Comamonas testosteroni CNB-2. It holds 10 reactions and 23 genes.

reaction | equation | compartment | EC | gene rule | PMID
Alanine Racemase | L-alanine <-> D-alanine | cytosol | 5.1.1.1 | 688245.4.peg.298 | -
D-alanine--D-alanine ligase (EC 6.3.2.4) | 2 D-alanine + ATP -> ADP + D-Alanyl-D-alanine + H+ + phosphate | cytosol | - | unknown gene | -
D-Amino acid dehydrogenase | D-alanine + FAD + H2O -> FADH2 + Ammonium + pyruvate | cytosol | 1.4.99.1 | g.2973.peg.745 or g.2973.peg.605 or g.2973.peg.273 | -
ala-L[c]:3-oxopropanoate aminotransferase | 2-methyl-3-oxopropanoate + L-alanine <-> (S)-3-aminoisobutyric acid + pyruvate | cytosol | - | g.2973.peg.4647 | -
N-Acetyl-L-Aspartate Amidohydrolase | N-acetyl-L-aspartate(2-) + H2O -> acetate + L-aspartate(1-) | cytosol | 3.5.1.14, 3.5.1.15 | g.2973.peg.4023 | -
Argininosuccinate Synthase | L-aspartate(1-) + ATP + L-citrulline -> AMP + N(omega)-(L-Arginino)succinate + H+ + Diphosphate | cytosol | 6.3.4.5 | 688245.4.peg.1550 | -
Argininosuccinate Lyase | N(omega)-(L-Arginino)succinate <-> L-argininium(1+) + Fumarate | cytosol | 4.3.2.1 | 688245.4.peg.1063 | -
L-aspartase | L-aspartate(1-) -> Fumarate + Ammonium | cytosol | 4.3.1.1 | 688245.4.peg.1352 | -
Aspartate Transaminase | 2-Oxoglutarate + L-aspartate(1-) <-> L-glutamate(1-) + Oxaloacetate | cytosol | 2.6.1.1 | 688245.4.peg.1014 or 688245.4.peg.1407 or 688245.4.peg.2092 or 688245.4.peg.2716 or 688245.4.peg.2769 or 688245.4.peg.2978 or 688245.4.peg.2979 or 688245.4.peg.3048 or 688245.4.peg.3321 or 688245.4.peg.4015 or 688245.4.peg.537 or 688245.4.peg.698 | -
L-Asparagine Amidohydrolase / Cyanoamino Acid Metabolism / Nitrogen Metabolism Ec:3.5.1.1 Ec:3.5.1.38 | L-asparagine + H2O -> L-aspartate(1-) + Ammonium | cytosol | - | 688245.4.peg.3016 or 688245.4.peg.519 | -

Genes: 688245.4.peg.298, 688245.4.peg.1063, 688245.4.peg.1550, 688245.4.peg.1352, 688245.4.peg.1014, 688245.4.peg.1407, 688245.4.peg.2092, 688245.4.peg.2716, 688245.4.peg.2769, 688245.4.peg.2978, 688245.4.peg.2979, 688245.4.peg.3048, 688245.4.peg.3321, 688245.4.peg.4015, 688245.4.peg.537, 688245.4.peg.698, g.2973.peg.745, g.2973.peg.605, g.2973.peg.273, g.2973.peg.4647, g.2973.peg.4023, 688245.4.peg.3016, 688245.4.peg.519